AGORA2 Streptococcus agalactiae GB00864: Squalene and cholesterol synthesis
Organism: Streptococcus agalactiae GB00864
7 reactions and 14 genes.

- Farnesyl diphosphate ⇌ alpha-Farnesene + Diphosphate in the cytosol. (2E,6E)-farnesyl-diphosphate diphosphate-lyase(alpha-farnesene-forming), encoded by WP_001269901.1 or SAG0340_RS120235.
- 2 H+ + Hydroxymethylglutaryl-CoA + 2 NADH → CoA + (R)-mevalonate + 2 NAD+ in the cytosol. Hydroxymethylglutaryl CoA reductase (ir) (EC 1.1.1.88), encoded by SAG0340_RS120545. MetaNetX MNXR14942.
- ATP + (R)-mevalonate → (R)-5-phosphonatomevalonate(3-) + ADP + H+ in the cytosol. Mevalonate Kinase (ATP) Cytosol, encoded by (WP_000659719.1 or SAG0340_RS120500) or (WP_000164273.1 or SAG0340_RS119385). MetaNetX MNXR3507.
- (R)-5-phosphonatomevalonate(3-) + ATP → (R)-5-Diphosphomevalonate + ADP in the cytosol. Phosphomevalonate Kinase, Cytosol, encoded by WP_000241520.1 or SAG0340_RS120510. MetaNetX MNXR69766.
- (R)-5-Diphosphomevalonate + ATP → ADP + CO2 + Isopentenyl diphosphate + phosphate in the cytosol. Diphosphomevalonate Decarboxylase, Cytosol, encoded by SAG0340_RS120505 or WP_000348826.1. MetaNetX MNXR68753.
- Isopentenyl diphosphate ⇌ Dimethylallyl diphosphate in the cytosol. Isopentenyl-Diphosphate D-Isomerase (EC 5.3.3.2), encoded by SAG0340_RS120515. Rhea 23287; KEGG R01123; MetaNetX MNXR100796.
- CoA + H+ + Hydroxymethylglutaryl-CoA ⇌ Acetoacetyl-CoA + Acetyl-CoA + H2O in the cytosol. Hydroxymethylglutaryl CoA synthase (EC 2.3.3.10), encoded by WP_001244949.1 or SAG0340_RS120550. MetaNetX MNXR100660.

Genes: SAG0340_RS120505, WP_000348826.1, WP_001269901.1, SAG0340_RS120235, SAG0340_RS120545, WP_001244949.1, SAG0340_RS120550, SAG0340_RS120515, WP_000659719.1, SAG0340_RS120500, WP_000164273.1, SAG0340_RS119385, WP_000241520.1, SAG0340_RS120510